One subsystem of blankName (bioengtaltech/eciYali5-GEM), a genome-scale metabolic model of Yarrowia lipolytica CLIB122: 4 reactions and 3 genes.

1. 2-oxoadipate dehydrogenase
   NAD [mitochondrion] + 2-oxoadipic acid [mitochondrion] + coenzyme A [mitochondrion] + 1.46846 prot_Q6C0L1 [cytoplasm] -> glutaryl-CoA [mitochondrion] + NADH [mitochondrion] + carbon dioxide [mitochondrion]
   Genes: YALI0F23749g

2. crotonyl-CoA hydratase
   crotonoyl-CoA [mitochondrion] + H2O [mitochondrion] + 0.544196 prot_Q6CF43 [cytoplasm] -> (S)-3-hydroxybutanoyl-CoA [mitochondrion]
   Genes: YALI0B10406g

3. crotonyl-CoA hydratase (reversible)
   (S)-3-hydroxybutanoyl-CoA [mitochondrion] + 0.881552 prot_Q6CF43 [cytoplasm] -> crotonoyl-CoA [mitochondrion] + H2O [mitochondrion]
   Genes: YALI0B10406g

4. (S)-3-Hydroxybutanoyl-CoA oxidoreductase
   (S)-3-hydroxybutanoyl-CoA [mitochondrion] + NAD [mitochondrion] + 3.41803 prot_Q6CCJ7 [cytoplasm] -> acetoacetyl-CoA [mitochondrion] + H+_p+1 [mitochondrion] + NADH [mitochondrion]
   Genes: YALI0C08811g

Subsystem: Lysine degradation